Pathway: Glyoxylate and dicarboxylate metabolism - Streptomyces sp. VN1
KEGG pathway strv00630
Organism: Streptomyces sp. VN1 (Prokaryotes > Bacteria > Actinomycetota > Streptomyces)
The steps and any description are KEGG's general ones. This genome's genes are matched to them by orthology.
Only part of this genome's gene assignments is listed here.
Class: Metabolism > Carbohydrate metabolism

Reactions:
- (2S)-Ethylmalonyl-CoA <=> (2R)-Ethylmalonyl-CoA (R09979, EC 5.1.99.1). Catalysed by methylmalonyl-CoA/ethylmalonyl-CoA epimerase: mce (EZV63_25180).
- (2R)-Ethylmalonyl-CoA <=> (2S)-Methylsuccinyl-CoA (R09292, EC 5.4.99.63). Catalysed by ethylmalonyl-CoA mutase: EZV63_30875.
- (S)-Methylmalonyl-CoA => (R)-Methylmalonyl-CoA. (R)-Methylmalonyl-CoA <=> (S)-Methylmalonyl-CoA (R02765, EC 5.1.99.1). Catalysed by methylmalonyl-CoA/ethylmalonyl-CoA epimerase: mce.
- 2-Phosphoglycolate => Glycolate. 2-Phosphoglycolate + H2O <=> Glycolate + Orthophosphate (R01334, EC 3.1.3.18). Catalysed by phosphoglycolate phosphatase: EZV63_15175.
- Hydrogen peroxide => Oxygen. 2 Hydrogen peroxide <=> Oxygen + 2 H2O (R00009, EC 1.11.1.6). Catalysed by catalase: EZV63_34620.
- Glycine => Ammonia. Glycine + Tetrahydrofolate + NAD+ <=> 5,10-Methylenetetrahydrofolate + Ammonia + CO2 + NADH + H+ (R01221, EC 1.4.1.27). Catalysed by glycine cleavage system P protein (glycine dehydrogenase): gcvP (EZV63_05065); dihydrolipoyl dehydrogenase: lpdA (EZV63_09050); glycine cleavage system T protein (aminomethyltransferase): gcvT (EZV63_25520); glycine cleavage system H protein: gcvH (EZV63_25515).
- Citrate <=> cis-Aconitate. Citrate <=> cis-Aconitate + H2O (R01325, EC 4.2.1.3). Catalysed by aconitate hydratase A / 2-methylisocitrate dehydratase: acnA (EZV63_28285).
- cis-Aconitate <=> Isocitrate. Isocitrate <=> cis-Aconitate + H2O (R01900, EC 4.2.1.3). Catalysed by aconitate hydratase A / 2-methylisocitrate dehydratase: acnA.
- (S)-Malate <=> Glyoxylate. (S)-Malate + CoA <=> Acetyl-CoA + H2O + Glyoxylate (R00472, EC 2.3.3.9). Catalysed by malate synthase: EZV63_29515.
- Glyoxylate => 2-Hydroxy-3-oxopropanoate. 2 Glyoxylate <=> 2-Hydroxy-3-oxopropanoate + CO2 (R00013, EC 4.1.1.47). Catalysed by tartronate-semialdehyde synthase: gcl (EZV63_29375).
- Acetate => Acetyl-CoA. ATP + Acetate + CoA <=> AMP + Diphosphate + Acetyl-CoA (R00235, EC 6.2.1.1). Catalysed by acetyl-CoA synthetase: EZV63_29335.
- N-Formylderivatives => Formate. 10-Formyltetrahydrofolate + H2O <=> Formate + Tetrahydrofolate (R00944, EC 3.5.1.10). Catalysed by formyltetrahydrofolate deformylase: purU (EZV63_14815).

Modules complete in this genome:
- Glycine cleavage system (M00621)
